iCN718 strain model 509173.8: Histidine metabolism
Organism: Acinetobacter baumannii strain 509173.8
18 reactions and 28 genes.

1. ATP phosphoribosyltransferase (ATPPRT), EC 2.4.2.17
   ATP C10H12N5O13P3 + 5-Phospho-alpha-D-ribose 1-diphosphate => Diphosphate + 1-(5-Phosphoribosyl)-ATP  (cytosol)
   Genes: ABAYE2593 or ABAYE3132

2. Phosphoribosyl-ATP pyrophosphatase (PRATPP), EC 3.6.1.31
   H2O + 1-(5-Phosphoribosyl)-ATP => H+ + Diphosphate + 1-(5-Phosphoribosyl)-AMP  (cytosol)
   Genes: ABAYE3428

3. Phosphoribosyl-AMP cyclohydrolase (PRAMPC), EC 3.5.4.19
   H2O + 1-(5-Phosphoribosyl)-AMP => 1-(5-Phosphoribosyl)-5-[(5-phosphoribosylamino)methylideneamino]imidazole-4-carboxamide  (cytosol)
   Genes: ABAYE3428

4. 1-(5-phosphoribosyl)-5-[(5-phosphoribosylamino)methylideneamino)imidazole-4-carboxamide isomerase (PRMICI), EC 5.3.1.16
   1-(5-Phosphoribosyl)-5-[(5-phosphoribosylamino)methylideneamino]imidazole-4-carboxamide => 5-[(5-phospho-1-deoxyribulos-1-ylamino)methylideneamino]-1-(5-phosphoribosyl)imidazole-4-carboxamide  (cytosol)
   Genes: ABAYE0250

5. Imidazole-glycerol-3-phosphate synthase (IG3PS), EC 2.4.2.-, 4.1.3.-, 4.3.2.
   L-Glutamine + 5-[(5-phospho-1-deoxyribulos-1-ylamino)methylideneamino]-1-(5-phosphoribosyl)imidazole-4-carboxamide => 5-Amino-1-(5-Phospho-D-ribosyl)imidazole-4-carboxamide + D-erythro-1-(Imidazol-4-yl)glycerol 3-phosphate + L-Glutamate + H+  (cytosol)
   Genes: ABAYE0243 or ABAYE0253

6. Imidazoleglycerol-phosphate dehydratase (IGPDH), EC 4.2.1.19
   D-erythro-1-(Imidazol-4-yl)glycerol 3-phosphate => H2O + 3-(Imidazol-4-yl)-2-oxopropyl phosphate  (cytosol)
   Genes: ABAYE0254

7. Histidinol-phosphate transaminase (HSTPT), EC 2.6.1.9
   L-Glutamate + 3-(Imidazol-4-yl)-2-oxopropyl phosphate => 2-Oxoglutarate + L-Histidinol phosphate  (cytosol)
   Genes: ABAYE3130

8. Histidinol-phosphatase (HISTP), EC 3.1.3.15
   H2O + L-Histidinol phosphate => L-Histidinol + Phosphate  (cytosol)

9. Histidinol dehydrogenase (HISTD), EC 1.1.1.23
   H2O + L-Histidinol + 2 NAD+ => 3 H+ + L-Histidine + 2 NADH  (cytosol)
   Genes: ABAYE3131

10. HnRNP arginine N methyltransferase (ARMT), EC 2.1.1.-
   S-Adenosyl-L-methionine + L-Histidine => N pai Methyl L histidine C7H11N3O2 + S-Adenosyl-L-homocysteine + H+  (cytosol)
   Genes: ABAYE0624 or ABAYE2481 or ABAYE2566 or ABAYE2771 or ABAYE2871

11. Histidyl-tRNA synthetase (HISTRS), EC 6.1.1.21
   ATP C10H12N5O13P3 + L-Histidine + TRNA(His) => AMP C10H12N5O7P + L-Histidyl-tRNA(His) + Diphosphate  (cytosol)
   Genes: ABAYE3262

12. Histidase r (HISDr), EC 4.3.1.3
   L-Histidine => Ammonium + Urocanate  (cytosol)
   Genes: ABAYE0076

13. Urocanase (URCN), EC 4.2.1.49
   H2O + Urocanate => 4-Imidazolone-5-propanoate  (cytosol)
   Genes: ABAYE0075

14. Imidazolonepropionase (IZPN), EC 3.5.2, 3.5.2.7
   4-Imidazolone-5-propanoate + H2O => N-Formimidoyl-L-glutamate + H+  (cytosol)
   Genes: ABAYE0078

15. Formimidoylglutamase (FGLU), EC 3.5.3.8
   N-Formimidoyl-L-glutamate + H2O + H+ => Formamide + L-Glutamate  (cytosol)
   Genes: ABAYE0079

16. Histidine decarboxylase (HDC), EC 4.1.1.22, 4.1.1.28
   2 H+ + L-Histidine <=> CO2 + Histamine extracellular  (cytosol)
   Genes: ABAYE1098

17. Imidazole acetaldeyde dehydrogenase (IMACTD), EC 1.2.1.3
   H2O + Imidazole-4-acetaldehyde + NAD+ => 2 H+ + Imidazole-4-acetate + NADH  (cytosol)
   Genes: ABAYE1028 or ABAYE1460 or ABAYE2333 or ABAYE2837

18. FBFMO
   2 Hydantoin-propionate <=> 2 Imidazole-4-acetate + O2  (cytosol)
   Genes: ABAYE0129 or ABAYE0435 or ABAYE2606 or ABAYE2614

Genes: ABAYE2593, ABAYE3132, ABAYE3428, ABAYE0250, ABAYE0243, ABAYE0253, ABAYE0254, ABAYE3130, ABAYE3131, ABAYE0624, ABAYE2481, ABAYE2566, ABAYE2771, ABAYE2871, ABAYE3262, ABAYE0076, ABAYE0075, ABAYE0078, ABAYE0079, ABAYE1028, ABAYE1460, ABAYE2333, ABAYE2837, ABAYE1098, ABAYE0129, ABAYE0435, ABAYE2606, ABAYE2614